Inositol phosphate metabolism in Homo sapiens
Subsystem of blankName (saracardoso/Metabolic_Models), a genome-scale metabolic model of Homo sapiens. It holds 87 reactions and 108 genes.

1. MAR07654, EC 2.7.4.21
   5-pp-inspP5 + H2O → H+ + myo-inositol-hexakisphosphate + Pi  (nucleus)
   Genes: IP6K2 or PPIP5K2 or IP6K3 or PPIP5K1 or IP6K1
   KEGG R05779; MetaNetX MNXR103044 Closed in the default model.

2. MAR08800, EC 2.7.1.151
   1D-myo-inositol-1,3,4,6-tetrakisphosphate + ATP → 1D-myo-inositol-1,3,4,5,6-pentakisphosphate + ADP + H+  (nucleus)
   Genes: IPMK
   KEGG R03478; MetaNetX MNXR100888 Closed in the default model.

3. MAR08836, EC 2.7.4.21
   1D-myo-inositol-bisdiphosphate-tetrakisphosphate + 2 H2O → 1D-myo-inositol-1,3,4,5,6-pentakisphosphate + H+ + Pi + PPi  (nucleus)
   Genes: IP6K2 or PPIP5K2 or IP6K3 or PPIP5K1 or IP6K1
   MetaNetX MNXR101556 Closed in the default model.

4. MAR00663, EC 3.1.4.11
   H2O + PI pool → 1,2-diacylglycerol-LD-PI pool + H+ + inositol-1-phosphate  (cytosol)
   Genes: PLCB4 or PLCH1 or PLCD4 or PLCL1 or PLCG1 or PLCB2 or PLCE1 or PLCZ1 or PLCH2 or PLCB3 or PLCL2 or PLCD3 or PLCB1 or PLCD1 or PLCG2 or PLCXD2
   Evidence: PMID 11509606, 7356635
   MetaNetX MNXR102851 Closed in the default model.

5. MAR04308, EC 5.5.1.4
   inositol-1-phosphate → glucose-6-phosphate  (cytosol)
   Genes: ISYNA1
   Evidence: PMID 12941308
   KEGG R00840; MetaNetX MNXR101571

6. MAR06572, EC 5.5.1.4
   glucose-6-phosphate → 1D-myo-inositol-3-phosphate  (cytosol)
   Genes: ISYNA1
   KEGG R07324; MetaNetX MNXR101575

7. MAR06571, EC 3.1.3.25
   1D-myo-inositol-3-phosphate + H2O → inositol + Pi  (cytosol)
   Genes: BPNT2 or IMPA1 or IMPA2
   KEGG R01187; MetaNetX MNXR101574

8. MAR06539, EC 1.13.99.1
   inositol + O2 → glucuronate + H+ + H2O  (cytosol)
   Genes: MIOX
   Evidence: PMID 15504367, 2226462, 6822903
   Rhea 23697, 23696; KEGG R01184; MetaNetX MNXR100839 Closed in the default model.

9. MAR06540, EC 3.1.3.25
   H2O + inositol-1-phosphate → inositol + Pi  (cytosol)
   Genes: BPNT2 or IMPA1 or IMPA2
   Evidence: PMID 1319157, 2829849, 2906139, 2999094
   KEGG R01185; MetaNetX MNXR101570 Closed in the default model.

10. MAR06542, EC 2.7.1.137
   ATP + PI pool → 1-phosphatidyl-1D-myo-inositol-3-phosphate + ADP + H+  (cytosol)
   Genes: PIK3C3
   KEGG R03362

11. MAR06543, EC 3.1.3.64
   1-phosphatidyl-1D-myo-inositol-3-phosphate + H2O → PI pool + Pi  (cytosol)
   Genes: MTMR12 or MTM1
   Evidence: PMID 7556092
   KEGG R03363; MetaNetX MNXR102704

12. MAR06546, EC 2.7.1.67
   ATP + PI pool → 1-phosphatidyl-1D-myo-inositol-4-phosphate + ADP + H+  (cytosol)
   Genes: PI4K2B or PI4KB or PI4K2A or PI4KA
   Evidence: PMID 7556092
   KEGG R03361; MetaNetX MNXR102763, MNXR102843 Closed in the default model.

13. MAR06547, EC 3.1.3.-
   1-phosphatidyl-1D-myo-inositol-4-phosphate + H2O → PI pool + Pi  (cytosol)
   Genes: MTMR7 or PHPT1 or MTMR1 or MTMR2 or MTMR8 or TNS2 or NT5DC3 or FIG4 or PLPPR5 or NT5C or SGPP1 or CTDSPL2 or PTPRQ or MTMR6 or DUSP11 or PTPDC1 or PLPP7 or SGPP2 or MTMR14 or INPPL1 or PMPCA or INPP5F or NT5M or PLPP6 or SACM1L or MDP1
   Evidence: PMID 7556092
   KEGG R03361; MetaNetX MNXR102763, MNXR102843 Closed in the default model.

14. MAR06579, EC 2.7.1.68
   ATP + PI pool → 1-phosphatidyl-1D-myo-inositol-5-phosphate + ADP + H+  (cytosol)
   Genes: PIP5K1B or PIP5K1A or PIP5KL1 or PIP5K1C
   Evidence: PMID 9211928, 10231032, 11493657, 10358929

15. MAR06554, EC 2.7.1.149
   1-phosphatidyl-1D-myo-inositol-5-phosphate + ATP → ADP + H+ + phosphatidylinositol-4,5-bisphosphate  (cytosol)
   Genes: PIP4K2A or PIP4K2C or PIP4K2B
   Evidence: PMID 9356448, 7567999, 11756679, 9295334, 7567999, 11756679, 9356448, 7556092
   KEGG R05803; MetaNetX MNXR102819 Closed in the default model.

16. MAR06552, EC 3.1.3.36
   H2O + phosphatidylinositol-4,5-bisphosphate → 1-phosphatidyl-1D-myo-inositol-4-phosphate + Pi  (cytosol)
   Genes: SYNJ2 or OCRL or INPP5E or SYNJ1 or INPP5B
   KEGG R04404; MetaNetX MNXR102726 Closed in the default model.

17. MAR06548, EC 2.7.1.154
   1-phosphatidyl-1D-myo-inositol-4-phosphate + ATP → 1-phosphatidyl-1D-myo-inositol-3,4-bisphosphate + ADP + H+  (cytosol)
   Genes: (PIK3C2A and PIK3C2B) or PIK3C2G or PIK3R5
   KEGG R05795; MetaNetX MNXR102762 Closed in the default model.

18. MAR06549, EC 3.1.3.66
   1-phosphatidyl-1D-myo-inositol-3,4-bisphosphate + H2O → 1-phosphatidyl-1D-myo-inositol-3-phosphate + Pi  (cytosol)
   Genes: INPP4A or INPP4B
   KEGG R07299; MetaNetX MNXR102682 Closed in the default model.

19. MAR06544, EC 2.7.1.150
   1-phosphatidyl-1D-myo-inositol-3-phosphate + ATP → 1-phosphatidyl-myo-inositol-3,5-bisphosphate + ADP + H+  (cytosol)
   Genes: PIKFYVE
   Evidence: PMID 9211928, 10231032, 11493657, 10358929
   KEGG R05802; MetaNetX MNXR102711 Closed in the default model.

20. MAR06545, EC 3.1.3.-
   1-phosphatidyl-myo-inositol-3,5-bisphosphate + H2O → 1-phosphatidyl-1D-myo-inositol-3-phosphate + Pi  (cytosol)
   Genes: MTMR7 or PHPT1 or MTMR1 or MTMR2 or MTMR8 or TNS2 or NT5DC3 or FIG4 or PLPPR5 or NT5C or SGPP1 or CTDSPL2 or PTPRQ or MTMR6 or DUSP11 or PTPDC1 or PLPP7 or SGPP2 or MTMR14 or INPPL1 or PMPCA or INPP5F or ASB12 or NT5M or PLPP6 or SACM1L or MDP1

21. MAR08813, EC 2.7.1.68
   1-phosphatidyl-1D-myo-inositol-3-phosphate + ATP → 1-phosphatidyl-1D-myo-inositol-3,4-bisphosphate + ADP + H+  (cytosol)
   Genes: PIP5K1B or PIP5K1A or PIP5KL1 or PIP5K1C
   MetaNetX MNXR102706

22. MAR06550, EC 3.1.3.67
   1-phosphatidyl-1D-myo-inositol-3,4-bisphosphate + H2O → 1-phosphatidyl-1D-myo-inositol-4-phosphate + Pi  (cytosol)
   Genes: TPTE2 or PTEN
   KEGG R06875

23. MAR06551, EC 2.7.1.68
   1-phosphatidyl-1D-myo-inositol-4-phosphate + ATP → ADP + H+ + phosphatidylinositol-4,5-bisphosphate  (cytosol)
   Genes: PIP5K1B or PIP5K1A or PIP5KL1 or PIP5K1C
   KEGG R03469; MetaNetX MNXR102789 Closed in the default model.

24. MAR06553, EC 3.1.3.78
   H2O + phosphatidylinositol-4,5-bisphosphate → 1-phosphatidyl-1D-myo-inositol-5-phosphate + Pi  (cytosol)
   Genes: PIP4P2 or PIP4P1
   KEGG R08981 Closed in the default model.

25. MAR06583, EC 3.1.3.67
   1-phosphatidyl-1D-myo-inositol-5-phosphate + H2O → PI pool + Pi  (cytosol)
   Genes: TPTE2 or PTEN
   Evidence: PMID 7556092, 9367831

26. MAR06587, EC 2.7.1.137
   1-phosphatidyl-1D-myo-inositol-5-phosphate + ATP → 1-phosphatidyl-myo-inositol-3,5-bisphosphate + ADP + H+  (cytosol)
   Genes: PIK3C3
   Evidence: PMID 9211928, 9043658, 11493657, 10358929

27. MAR08824, EC 2.7.1.137
   1-phosphatidyl-1D-myo-inositol-5-phosphate + ATP → ADP + H+ + phosphatidylinositol-3,5-bisphosphate  (cytosol)
   Genes: PIK3C3
   MetaNetX MNXR102816

28. MAR06591, EC 3.1.3.-
   H2O + phosphatidylinositol-3,5-bisphosphate → 1-phosphatidyl-1D-myo-inositol-5-phosphate + Pi  (cytosol)
   Genes: MTMR7 or PHPT1 or MTMR1 or MTMR2 or MTMR8 or TNS2 or NT5DC3 or FIG4 or PLPPR5 or NT5C or SGPP1 or CTDSPL2 or PTPRQ or MTMR6 or DUSP11 or PTPDC1 or PLPP7 or SGPP2 or MTMR14 or INPPL1 or PMPCA or INPP5F or NT5M or PLPP6 or SACM1L or MDP1
   Evidence: PMID 7556092
   MetaNetX MNXR102702 Closed in the default model.

29. MAR06595, EC 2.7.1.68
   ATP + phosphatidylinositol-3,5-bisphosphate → ADP + H+ + phosphatidylinositol-3,4,5-trisphosphate  (cytosol)
   Genes: PIP5K1B or PIP5K1A or PIP5KL1 or PIP5K1C
   Evidence: PMID 9211928, 10231032, 11493657, 10358929

30. MAR06556, EC 3.1.3.67
   H2O + phosphatidylinositol-3,4,5-trisphosphate → phosphatidylinositol-4,5-bisphosphate + Pi  (cytosol)
   Genes: TPTE2 or PTEN
   KEGG R04513; MetaNetX MNXR102677

31. MAR06555, EC 2.7.1.153
   ATP + phosphatidylinositol-4,5-bisphosphate → ADP + H+ + phosphatidylinositol-3,4,5-trisphosphate  (cytosol)
   Genes: (PIK3CA and PIK3R1) or PIK3CB or PIK3R2 or PIK3CG or PIK3R3 or HCST or PIK3R5 or PIK3CD or PIK3R6
   KEGG R04545; MetaNetX MNXR102715 Closed in the default model.

32. MAR06557, EC 3.1.3.-
   H2O + phosphatidylinositol-3,4,5-trisphosphate → 1-phosphatidyl-1D-myo-inositol-3,4-bisphosphate + Pi  (cytosol)
   Genes: MTMR7 or PHPT1 or MTMR1 or MTMR2 or MTMR8 or TNS2 or NT5DC3 or FIG4 or PLPPR5 or NT5C or SGPP1 or CTDSPL2 or PTPRQ or MTMR6 or DUSP11 or PTPDC1 or PLPP7 or SGPP2 or MTMR14 or INPPL1 or PMPCA or INPP5F or ASB12 or NT5M or PLPP6 or SACM1L or MDP1
   Evidence: PMID 7556092
   KEGG R09827 Closed in the default model.

33. MAR06592, EC 2.7.1.68
   1-phosphatidyl-1D-myo-inositol-3,4-bisphosphate + ATP → ADP + H+ + phosphatidylinositol-3,4,5-trisphosphate  (cytosol)
   Genes: PIP5K1B or PIP5K1A or PIP5KL1 or PIP5K1C
   Evidence: PMID 9211928, 10231032, 11493657, 10358929 Closed in the default model.

34. MAR06558, EC 3.1.3.67
   H2O + phosphatidylinositol-3,4,5-trisphosphate → phosphatidylinositol-3,5-bisphosphate + Pi  (cytosol)
   Genes: TPTE2 or PTEN
   Evidence: PMID 7556092

35. MAR06559, EC 3.1.4.11
   H2O + phosphatidylinositol-4,5-bisphosphate → 1,2-diacylglycerol-LD-PI pool + D-myo-inositol-1,4,5-trisphosphate + H+  (cytosol)
   Genes: PLCB4 or PLCH1 or PLCD4 or PLCL1 or PLCG1 or PLCB2 or PLCE1 or PLCZ1 or PLCH2 or PLCB3 or PLCL2 or PLCD3 or PLCB1 or PLCD1 or PLCG2 or PLCXD2
   KEGG R03435; MetaNetX MNXR108168

36. MAR06560, EC 3.1.3.56
   D-myo-inositol-1,4,5-trisphosphate + H2O → 1D-myo-inositol-1,4-bisphosphate + Pi  (cytosol)
   Genes: INPP5A or INPP5K or INPP5J
   KEGG R03394; MetaNetX MNXR108142 Closed in the default model.

37. MAR06561, EC 3.1.3.57
   1D-myo-inositol-1,4-bisphosphate + H2O → 1D-myo-inositol-4-phosphate + Pi  (cytosol)
   Genes: INPP1
   KEGG R03393; MetaNetX MNXR108141

38. MAR06562, EC 3.1.3.25
   1D-myo-inositol-4-phosphate + H2O → inositol + Pi  (cytosol)
   Genes: BPNT2 or IMPA1 or IMPA2
   KEGG R01186; MetaNetX MNXR101579

39. MAR08806
   1D-myo-inositol-1,4-bisphosphate + H2O → inositol-1-phosphate + Pi  (cytosol)
   MetaNetX MNXR101567 Closed in the default model.

40. MAR06563, EC 2.7.1.127
   ATP + D-myo-inositol-1,4,5-trisphosphate → 1D-myo-inositol-1,3,4,5-tetrakisphosphate + ADP + H+  (cytosol)
   Genes: ITPKC or ITPKA or ITPKB
   KEGG R03433; MetaNetX MNXR108166

41. MAR06564, EC 3.1.3.62
   1D-myo-inositol-1,3,4,5-tetrakisphosphate + H2O → D-myo-inositol-1,4,5-trisphosphate + Pi  (cytosol)
   Genes: MINPP1
   KEGG R03434; MetaNetX MNXR108167 Closed in the default model.

42. MAR06573, EC 2.7.1.151
   ATP + D-myo-inositol-1,4,5-trisphosphate → 1D-myo-inositol-1,4,5,6-tetrakisphosphate + ADP + H+  (cytosol)
   Genes: IPMK
   KEGG R05800; MetaNetX MNXR109847 Closed in the default model.

43. MAR06574, EC 2.7.1.151
   1D-myo-inositol-1,4,5,6-tetrakisphosphate + ATP → 1D-myo-inositol-1,3,4,5,6-pentakisphosphate + ADP + H+  (cytosol)
   Genes: IPMK
   KEGG R05801; MetaNetX MNXR109848 Closed in the default model.

44. MAR06576, EC 2.7.1.158
   1D-myo-inositol-1,3,4,5,6-pentakisphosphate + ATP → ADP + H+ + myo-inositol-hexakisphosphate  (cytosol)
   Genes: IPPK
   KEGG R05202; MetaNetX MNXR109392 Closed in the default model.

45. MAR07652, EC 2.7.4.21
   ATP + myo-inositol-hexakisphosphate → 5-pp-inspP5 + ADP  (cytosol)
   Genes: IP6K2 or PPIP5K2 or IP6K3 or PPIP5K1 or IP6K1
   KEGG R09087; MetaNetX MNXR101584 Closed in the default model.

46. MAR07655, EC 3.6.1.52
   5-pp-inspP5 + H2O → H+ + myo-inositol-hexakisphosphate + Pi  (cytosol)
   Genes: NUDT10 or NUDT4 or NUDT11 or NUDT3
   KEGG R05779; MetaNetX MNXR103044 Closed in the default model.

47. MAR07656, EC 2.7.4.24
   5-pp-inspP5 + ATP → 1D-myo-inositol-bisdiphosphate-tetrakisphosphate + ADP  (cytosol)
   Genes: PPIP5K2 or PPIP5K1
   KEGG R08964; MetaNetX MNXR112453 Closed in the default model.

48. MAR08835, EC 2.7.4.21
   1D-myo-inositol-bisdiphosphate-tetrakisphosphate + 2 H2O → 1D-myo-inositol-1,3,4,5,6-pentakisphosphate + H+ + Pi + PPi  (cytosol)
   Genes: IP6K2 or PPIP5K2 or IP6K3 or PPIP5K1 or IP6K1
   MetaNetX MNXR101556 Closed in the default model.

49. MAR10067
   1D-myo-inositol-1,3,4,5,6-pentakisphosphate + H2O → 1D-myo-inositol-1,4,5,6-tetrakisphosphate + Pi  (cytosol)
   Genes: IPMK Closed in the default model.

50. MAR10068
   1D-myo-inositol-1,4,5,6-tetrakisphosphate + H2O → D-myo-inositol-1,4,5-trisphosphate + Pi  (cytosol) Closed in the default model.

51. MAR06565, EC 3.1.3.56, 3.1.3.86
   1D-myo-inositol-1,3,4,5-tetrakisphosphate + H2O → 1D-myo-inositol-1,3,4-trisphosphate + Pi  (cytosol)
   Genes: INPP5A or INPP5K or INPP5D or INPP5J
   KEGG R03430; MetaNetX MNXR108164

52. MAR06566, EC 2.7.1.159
   1D-myo-inositol-1,3,4-trisphosphate + ATP → 1D-myo-inositol-1,3,4,5-tetrakisphosphate + ADP + H+  (cytosol)
   Genes: ITPK1
   KEGG R03428; MetaNetX MNXR108162 Closed in the default model.

53. MAR06567, EC 2.7.1.159
   1D-myo-inositol-1,3,4-trisphosphate + ATP → 1D-myo-inositol-1,3,4,6-tetrakisphosphate + ADP + H+  (cytosol)
   Genes: ITPK1
   KEGG R03429; MetaNetX MNXR108163 Closed in the default model.

54. MAR06568, EC 2.7.1.140
   1D-myo-inositol-1,3,4,6-tetrakisphosphate + ATP → 1D-myo-inositol-1,3,4,5,6-pentakisphosphate + ADP + H+  (cytosol)
   Genes: IPMK
   KEGG R03478; MetaNetX MNXR108200 Closed in the default model.

55. MAR06569, EC 3.1.3.57
   1D-myo-inositol-1,3,4-trisphosphate + H2O → 1D-myo-inositol-3,4-bisphosphate + Pi  (cytosol)
   Genes: INPP1
   KEGG R03427; MetaNetX MNXR108161

56. MAR06570, EC 3.1.3.66
   1D-myo-inositol-3,4-bisphosphate + H2O → 1D-myo-inositol-3-phosphate + Pi  (cytosol)
   Genes: INPP4A or INPP4B
   KEGG R04372; MetaNetX MNXR108849

57. MAR08801
   1D-myo-inositol-1,3,4-trisphosphate + H2O → inositol-1,3-bisphosphate + Pi  (cytosol)
   MetaNetX MNXR101560

58. MAR08802
   H2O + inositol-1,3-bisphosphate → inositol-1-phosphate + Pi  (cytosol)
   Genes: MTM1
   KEGG R03330; MetaNetX MNXR101563

59. MAR08822, EC 3.1.4.11
   1-phosphatidyl-1D-myo-inositol-4-phosphate + H2O → 1,2-diacylglycerol-LD-PI pool + 1D-myo-inositol-1,4-bisphosphate + H+  (cytosol)
   Genes: PLCB4 or PLCH1 or PLCD4 or PLCL1 or PLCG1 or PLCB2 or PLCE1 or PLCZ1 or PLCH2 or PLCB3 or PLCL2 or PLCD3 or PLCB1 or PLCD1 or PLCG2 or PLCXD2
   MetaNetX MNXR102790

60. MAR08815, EC 2.7.1.68
   1-phosphatidyl-1D-myo-inositol-3-phosphate + ATP → ADP + H+ + phosphatidylinositol-3,5-bisphosphate  (cytosol)
   Genes: PIP5K1B or PIP5K1A or PIP5KL1 or PIP5K1C
   MetaNetX MNXR102709 Closed in the default model.

61. MAR06580, EC 2.7.1.68
   ATP + PI pool → 1-phosphatidyl-1D-myo-inositol-5-phosphate + ADP + H+  (Golgi apparatus)
   Genes: PIP5K1B or PIP5K1A or PIP5KL1 or PIP5K1C
   Evidence: PMID 9211928, 10231032, 11493657, 10358929
   MetaNetX MNXR102845

62. MAR06584, EC 3.1.3.67
   1-phosphatidyl-1D-myo-inositol-5-phosphate + H2O → PI pool + Pi  (Golgi apparatus)
   Genes: TPTE2 or PTEN
   Evidence: PMID 7556092, 9367831

63. MAR06581, EC 2.7.1.68
   ATP + PI pool → 1-phosphatidyl-1D-myo-inositol-5-phosphate + ADP + H+  (endoplasmic reticulum)
   Genes: PIP5K1B or PIP5K1A or PIP5KL1 or PIP5K1C
   Evidence: PMID 9211928, 10231032, 11493657, 10358929
   MetaNetX MNXR102845

64. MAR06585, EC 3.1.3.67
   1-phosphatidyl-1D-myo-inositol-5-phosphate + H2O → PI pool + Pi  (endoplasmic reticulum)
   Genes: TPTE2 or PTEN
   Evidence: PMID 7556092, 9367831
   MetaNetX MNXR103512

65. MAR08799, EC 2.7.1.151
   1D-myo-inositol-1,3,4,5-tetrakisphosphate + ATP → 1D-myo-inositol-1,3,4,5,6-pentakisphosphate + ADP + H+  (nucleus)
   Genes: IPMK
   MetaNetX MNXR101558 Closed in the default model.

66. MAR08803, EC 2.7.1.151
   1D-myo-inositol-1,4,5,6-tetrakisphosphate + ATP → 1D-myo-inositol-1,3,4,5,6-pentakisphosphate + ADP + H+  (nucleus)
   Genes: IPMK
   KEGG R05801; MetaNetX MNXR95817 Closed in the default model.

67. MAR08804, EC 2.7.1.151
   ATP + D-myo-inositol-1,4,5-trisphosphate → 1D-myo-inositol-1,4,5,6-tetrakisphosphate + ADP + H+  (nucleus)
   Genes: IPMK
   KEGG R05800; MetaNetX MNXR95818 Closed in the default model.

68. MAR08805, EC 2.7.1.151
   ATP + D-myo-inositol-1,4,5-trisphosphate → 1D-myo-inositol-1,3,4,5-tetrakisphosphate + ADP + H+  (nucleus)
   Genes: IPMK
   KEGG R03433; MetaNetX MNXR101564 Closed in the default model.

69. MAR08807, EC 3.1.3.67
   H2O + phosphatidylinositol-3,4,5-trisphosphate → phosphatidylinositol-4,5-bisphosphate + Pi  (nucleus)
   Genes: PTEN
   KEGG R04513; MetaNetX MNXR102661

70. MAR08816
   ATP + phosphatidylinositol-4,5-bisphosphate → ADP + H+ + phosphatidylinositol-3,4,5-trisphosphate  (nucleus)
   Genes: PIK3CB or PIK3CG or PIK3CA or PIK3CD
   KEGG R04545; MetaNetX MNXR102714

71. MAR08808
   H2O + phosphatidylinositol-3,4,5-trisphosphate → 1-phosphatidyl-1D-myo-inositol-3,4-bisphosphate + Pi  (nucleus)
   Genes: INPPL1 or INPP5D
   KEGG R09827; MetaNetX MNXR102678 Closed in the default model.

72. MAR08809
   1-phosphatidyl-1D-myo-inositol-3,4-bisphosphate + H2O → 1-phosphatidyl-1D-myo-inositol-4-phosphate + Pi  (nucleus)
   Genes: MTM1
   KEGG R06875; MetaNetX MNXR102681

73. MAR08819
   1-phosphatidyl-1D-myo-inositol-4-phosphate + ATP → 1-phosphatidyl-1D-myo-inositol-3,4-bisphosphate + ADP + H+  (nucleus)
   Genes: (PIK3C2A and PIK3C2B) or PIK3C2G
   KEGG R05795; MetaNetX MNXR102746

74. MAR08810
   1-phosphatidyl-1D-myo-inositol-3,4-bisphosphate + H2O → 1-phosphatidyl-1D-myo-inositol-3-phosphate + Pi  (nucleus)
   Genes: INPP4A or INPP4B
   KEGG R07299; MetaNetX MNXR102683 Closed in the default model.

75. MAR08812
   1-phosphatidyl-1D-myo-inositol-3-phosphate + H2O → PI pool + Pi  (nucleus)
   Genes: MTM1
   KEGG R03363; MetaNetX MNXR102704

76. MAR08829
   ATP + PI pool → 1-phosphatidyl-1D-myo-inositol-3-phosphate + ADP + H+  (nucleus)
   Genes: PIK3C3
   KEGG R03362; MetaNetX MNXR102823

77. MAR08814
   1-phosphatidyl-1D-myo-inositol-3-phosphate + ATP → 1-phosphatidyl-1D-myo-inositol-3,4-bisphosphate + ADP + H+  (nucleus)
   Genes: PIP5K1B or PIP5K1A or PIP5KL1 or PIP5K1C
   MetaNetX MNXR102706 Closed in the default model.

78. MAR08811
   1-phosphatidyl-1D-myo-inositol-3,4-bisphosphate + ATP → ADP + H+ + phosphatidylinositol-3,4,5-trisphosphate  (nucleus)
   Genes: PIP5K1B or PIP5K1A or PIP5KL1 or PIP5K1C
   MetaNetX MNXR102684 Closed in the default model.

79. MAR08830
   ATP + PI pool → 1-phosphatidyl-1D-myo-inositol-4-phosphate + ADP + H+  (nucleus)
   Genes: PI4K2B or PI4KB or PI4K2A or PI4KA
   KEGG R03361; MetaNetX MNXR102825 Closed in the default model.

80. MAR08820
   1-phosphatidyl-1D-myo-inositol-4-phosphate + H2O → PI pool + Pi  (nucleus)
   KEGG R03361; MetaNetX MNXR102763 Closed in the default model.

81. MAR08831
   ATP + PI pool → 1-phosphatidyl-1D-myo-inositol-5-phosphate + ADP + H+  (nucleus)
   Genes: PIP5K1B or PIP5K1A or PIP5KL1 or PIP5K1C
   MetaNetX MNXR102844

82. MAR08826
   1-phosphatidyl-1D-myo-inositol-5-phosphate + ATP → ADP + H+ + phosphatidylinositol-4,5-bisphosphate  (nucleus)
   Genes: PIP4K2A or PIP4K2C or PIP4K2B
   KEGG R05803; MetaNetX MNXR102818 Closed in the default model.

83. MAR08817
   H2O + phosphatidylinositol-4,5-bisphosphate → 1-phosphatidyl-1D-myo-inositol-4-phosphate + Pi  (nucleus)
   Genes: SYNJ2 or OCRL or INPP5E or SYNJ1 or INPP5B
   KEGG R04404; MetaNetX MNXR102718 Closed in the default model.

84. MAR08821
   1-phosphatidyl-1D-myo-inositol-4-phosphate + ATP → ADP + H+ + phosphatidylinositol-4,5-bisphosphate  (nucleus)
   Genes: PIP5K1B or PIP5K1A or PIP5KL1 or PIP5K1C
   KEGG R03469; MetaNetX MNXR102765 Closed in the default model.

85. MAR08818, EC 3.1.4.11
   H2O + phosphatidylinositol-4,5-bisphosphate → D-myo-inositol-1,4,5-trisphosphate + H+ + 1,2-diacylglycerol-LD-PI pool  (nucleus)
   Genes: PLCB4 or PLCD4 or PLCG1 or PLCB2 or PLCE1 or PLCZ1 or PLCB3 or PLCD3 or PLCB1 or PLCD1 or PLCG2
   KEGG R03435; MetaNetX MNXR102727 Closed in the default model.

86. MAR08823, EC 3.1.4.11
   1-phosphatidyl-1D-myo-inositol-4-phosphate + H2O → 1D-myo-inositol-1,4-bisphosphate + H+ + 1,2-diacylglycerol-LD-PI pool  (nucleus)
   Genes: PLCB1
   MetaNetX MNXR102790 Closed in the default model.

87. MAR08833, EC 3.1.4.11
   H2O + PI pool → H+ + inositol-1-phosphate + 1,2-diacylglycerol-LD-PI pool  (nucleus)
   Genes: PLCB1
   MetaNetX MNXR102851 Closed in the default model.